# Novobiocin biosynthesis - Arthrobacter sp. MN05-02
KEGG pathway artm00401
Organism: Arthrobacter sp. MN05-02 (Prokaryotes > Bacteria > Actinomycetota > Arthrobacter)
Derived from the reference map by orthology, which does not show that the pathway is active here.
Only part of this genome's gene assignments is listed here.
Class: Metabolism > Biosynthesis of other secondary metabolites

## Reactions
- L-Tyrosine <=> 3-(4-Hydroxyphenyl)pyruvate. L-Tyrosine + 2-Oxoglutarate <=> 3-(4-Hydroxyphenyl)pyruvate + L-Glutamate (R00734, EC 2.6.1.9). Catalysed by histidinol-phosphate aminotransferase: hisC (MN0502_12480), pat (MN0502_31620).
